Folate metabolism in Bacillus cereus VD021
Subsystem of AGORA2 Bacillus cereus VD021, a genome-scale metabolic model of Bacillus cereus VD021, version 2.01. It holds 29 reactions and 43 genes.

1. 4-amino-4-deoxychorismate synthase (ADCS), EC 2.6.1.85
   chorismate + L-glutamine → 4-amino-4-deoxychorismate + L-glutamate  (cytosol)
   Genes: 1053224.3.4272_22.peg or 1053224.3.4273_21.peg
   MetaNetX MNXR30623

2. 4-aminobenzoate synthase (ADCL), EC 4.1.3.38
   4-amino-4-deoxychorismate → 4-Aminobenzoate + H+ + Pyruvate  (cytosol)
   Genes: 1053224.3.4274.peg
   MetaNetX MNXR467

3. dihydropteroate synthase (DHPS), EC 2.5.1.15
   2-Amino-4-hydroxy-6-hydroxymethyl-7,8-dihydropteridine + 4-Aminobenzoate → Dihydropteroate + H2O  (cytosol)
   Genes: (IIC_RS21750 or WP_002143987.1) or (WP_002141036.1 or WP_016101186.1)
   MetaNetX MNXR1587

4. dihydrofolate synthase (DHFS), EC 6.3.2.12
   ATP + Dihydropteroate + L-glutamate → ADP + 7,8-Dihydrofolate + H+ + phosphate  (cytosol)
   Genes: 1053224.3.5315_11_19.peg
   MetaNetX MNXR32670

5. dihydrofolate reductase (DHFOR2), EC 1.5.1.3
   7,8-Dihydrofolate + NADP+ ⇌ Folate + NADPH  (cytosol)
   Genes: IIC_RS17490 or WP_016102088.1 or IIC_RS14630
   MetaNetX MNXR2269

6. Dihydrofolate Reductase (DHFR), EC 1.5.1.3
   7,8-Dihydrofolate + H+ + NADPH ⇌ NADP+ + 5,6,7,8-Tetrahydrofolate  (cytosol)
   Genes: 1053224.3.2827_12.peg or 1053224.3.3403_12.peg or 1053224.3.4275_16.peg
   Rhea 15012; KEGG R00939; MetaNetX MNXR97401

7. 5-Formyltetrahydrofolate:L-glutamate N-formiminotransferase (5MTHFGLUNFT)
   5-formyltetrahydrofolate(2-) + L-glutamate ⇌ H+ + N-Formyl-L-glutamate + 5,6,7,8-Tetrahydrofolate  (cytosol)
   Genes: WP_002014498.1 or IIC_RS04840 or IIC_RS02960

8. TetrahydrofolateL-glutamate gamma-ligase (ADP-forming) (FPGS_tm), EC 6.3.2.17
   ATP + L-glutamate + 5,6,7,8-Tetrahydrofolate → ADP + H+ + phosphate + Tetrahydrofolyl-[Glu](2)  (cytosol)
   Genes: 1053224.3.5315_11_19.peg
   MetaNetX MNXR82872

9. Formate-Tetrahydrofolate Ligase (FTHFL), EC 6.3.2.17
   ATP + Formate + 5,6,7,8-Tetrahydrofolate → 10-Formyltetrahydrofolate + ADP + phosphate  (cytosol)
   Genes: WP_002031556.1 or IIC_RS17960
   MetaNetX MNXR2319

10. Folylpolyglutamate Synthetase (10Fthf) (FPGS7), EC 6.3.2.17
   10-Formyltetrahydrofolate + ATP + 4 L-glutamate → 10-formyltetrahydrofolate-[Glu](5) + ADP + 3 H2O + H+ + phosphate  (cytosol)
   Genes: IIC_RS26800 and IIC_RS26800
   MetaNetX MNXR81305

11. Methenyltetrahydrofolate Cyclohydrolase (MTHFC), EC 3.5.4.9
   H2O + 5,10-Methenyltetrahydrofolate ⇌ 10-Formyltetrahydrofolate + H+  (cytosol)
   Genes: (WP_002031556.1 or IIC_RS17960) or (IIC_RS01375 and IIC_RS01375)
   Rhea 23703; KEGG R01655; MetaNetX MNXR101748

12. Glutamate formiminotransferase (EC 2.1.2.5) @ Glutamate formyltransferase (GLUFORT)
   5-Formiminotetrahydrofolate + L-glutamate ⇌ N-Formimidoyl-L-glutamate + H+ + 5,6,7,8-Tetrahydrofolate  (cytosol)
   Genes: WP_002014498.1 or IIC_RS02960 or IIC_RS04840
   MetaNetX MNXR32839

13. Glycine Cleavage System (GLYCL), EC 2.1.2.10
   Glycine + NAD+ + 5,6,7,8-Tetrahydrofolate → CO2 + 5,10-Methylenetetrahydrofolate + NADH + Ammonium  (cytosol)
   Genes: IIC_RS28795 or WP_012260224.1
   MetaNetX MNXR83036

14. methylenetetrahydrofolate reductase NADPH2 (METFR), EC 1.5.1.20
   5-Methyltetrahydrofolate + NADP+ ⇌ 2 H+ + 5,10-Methylenetetrahydrofolate + NADPH  (cytosol)
   Genes: IIC_RS01015
   MetaNetX MNXR3645

15. Methylenetetrahydrofolate Dehydrogenase (NADP) (MTHFD), EC 1.5.1.5
   5,10-Methylenetetrahydrofolate + NADP+ ⇌ 5,10-Methenyltetrahydrofolate + NADPH  (cytosol)
   Genes: IIC_RS01375 and IIC_RS01375
   Rhea 22815; KEGG R01220; MetaNetX MNXR101749

16. aminomethyltransferase (FOMETR)
   5-formyltetrahydrofolate(2-) + H+ ⇌ H2O + 5,10-Methenyltetrahydrofolate  (cytosol)
   Genes: IIC_RS28795 or WP_012260224.1
   MetaNetX MNXR2272

17. rxn03005 (THFHL)
   N2-Formyl-N1-(5-phospho-D-ribosyl)glycinamide + 2 H+ + 5,6,7,8-Tetrahydrofolate ⇌ N1-(5-Phospho-D-ribosyl)glycinamide + H2O + 5,10-Methenyltetrahydrofolate  (cytosol)
   Genes: IIC_RS28795 or WP_012260224.1

18. dihydropteroate synthase (FOLD3), EC 2.5.1.15
   2-Amino-4-hydroxy-6-hydroxymethyl-7,8-dihydropteridine diphosphate + 4-Aminobenzoate → Dihydropteroate + Diphosphate  (cytosol)
   Genes: 1053224.3.4275_16.peg
   MetaNetX MNXR69004

19. alkaline phosphatase (Dihydroneopterin) (AKP1), EC 3.1.3.1
   7,8-dihydroneopterin 3-triphosphate(4-) + 3 H2O → Dihydroneopterin + 2 H+ + 3 phosphate  (cytosol)
   Genes: IIC_RS05705 or WP_002143668.1 or WP_002143538.1 or WP_016100993.1 or IIC_RS00590 or WP_016101251.1 or WP_002143184.1 or WP_002010780.1 or WP_002030031.1 or WP_002014319.1 or WP_002029574.1
   MetaNetX MNXR603

20. dihydroneopterin aldolase (DHNPA), EC 4.1.2.25
   Dihydroneopterin → 2-Amino-4-hydroxy-6-hydroxymethyl-7,8-dihydropteridine + glycolaldehyde  (cytosol)
   Genes: 1053224.3.4276_7.peg
   MetaNetX MNXR1567

21. 2-amino-4-hydroxy-6-hydroxymethyldihydropteridine diphosphokinase (HPPK), EC 2.7.6.3
   2-Amino-4-hydroxy-6-hydroxymethyl-7,8-dihydropteridine + ATP → 2-Amino-4-hydroxy-6-hydroxymethyl-7,8-dihydropteridine diphosphate + AMP + H+  (cytosol)
   Genes: 1053224.3.4277.peg
   MetaNetX MNXR55638

22. Meso-diaminopimelate D-dehydrogenase (DAPMDH), EC 1.4.1.16
   meso-2,6-Diaminoheptanedioate + H2O + NADP+ ⇌ H+ + L-2-Amino-6-oxopimelate + NADPH + Ammonium  (cytosol)
   Genes: 1053224.3.1968.peg
   MetaNetX MNXR93769

23. Dihydroneopterin triphosphate pyrophosphatase (DNTPPA), EC 3.6.1.-
   7,8-dihydroneopterin 3-triphosphate(4-) + H2O → Dihydroneopterin monophosphate + H+ + Diphosphate  (cytosol)
   MetaNetX MNXR1717

24. Dihydroneopterin monophosphate dephosphorylase (DNMPPA), EC 3.6.1.-
   Dihydroneopterin monophosphate + H2O → Dihydroneopterin + phosphate  (cytosol)
   MetaNetX MNXR1716

25. 5-Formethyltetrahydrofolate Cyclo-Ligase (FTHFCL), EC 6.3.3.2
   5-formyltetrahydrofolate(2-) + ATP → ADP + 5,10-Methenyltetrahydrofolate + phosphate  (cytosol)
   Genes: IIC_RS00970 or WP_002034038.1
   Rhea 10491; KEGG R02301; MetaNetX MNXR99668

26. GTP 7, 8-8, 9-Dihydrolase (r0120), EC 3.5.4.16
   GTP + H2O → Formamidopyrimidine nucleoside triphosphate  (cytosol)
   Genes: IIC_RS10005 or (IIC_RS06920 or WP_016101148.1)
   MetaNetX MNXR2834

27. Formamidopyrimidine Nucleoside Triphosphate 7, 8-8, 9-Dihydrolase (r0775), EC 3.5.4.16
   Formamidopyrimidine nucleoside triphosphate + H2O → 2,5-Diaminopyrimidine nucleoside triphosphate + Formate + H+  (cytosol)
   Genes: IIC_RS10005 or (WP_016101148.1 or IIC_RS06920)
   MetaNetX MNXR85297

28. GTP 7, 8-8, 9-Dihydrolase (r0777), EC 3.5.4.16
   2,5-Diaminopyrimidine nucleoside triphosphate → 2,5-Diamino-6-(5-triphosphoryl-3,4-trihydroxy-2-oxopentyl)- amino-4-oxopyrimidine  (cytosol)
   Genes: IIC_RS10005 or (WP_016101148.1 or IIC_RS06920)
   MetaNetX MNXR74388

29. 2-Amino-4-Hydroxy-6- (Erythro-1, 2, 3-Trihydroxypropyl) Dihydropteridine Triphosphate 7, 8-8, 9-Dihydrolase (r0708), EC 3.5.4.16
   7,8-dihydroneopterin 3-triphosphate(4-) + H2O → 2,5-Diamino-6-(5-triphosphoryl-3,4-trihydroxy-2-oxopentyl)- amino-4-oxopyrimidine  (cytosol)
   Genes: IIC_RS10005 or (WP_016101148.1 or IIC_RS06920)
   MetaNetX MNXR74304